A KEGG organism pathway
Organism: Pseudomonas sp. Y39-6 (Prokaryotes > Bacteria > other Gammaproteobacteria > Pseudomonas) (part 5 of 10)
Derived from the reference map by orthology, which does not show that the pathway is active here.

Reaction sequence 74
2. UDP-N-acetyl-D-mannosamine <=> UDP-N-acetyl-D-mannosaminouronate. UDP-N-acetyl-D-mannosamine + 2 NAD+ + H2O <=> UDP-N-acetyl-D-mannosaminouronate + 2 NADH + 2 H+ (R03317, EC 1.1.1.336). Catalysed by UDP-N-acetyl-D-mannosaminuronic acid dehydrogenase: wecC (HXW90_09055).

Reaction sequence 75
1. Uroporphyrinogen III <=> Precorrin 2. 2 S-Adenosyl-L-methionine + Uroporphyrinogen III <=> 2 S-Adenosyl-L-homocysteine + Precorrin 2 (R03194, EC 2.1.1.107). Catalysed by uroporphyrin-III C-methyltransferase / precorrin-2 dehydrogenase / sirohydrochlorin ferrochelatase: cobA (HXW90_18765); uroporphyrin-III C-methyltransferase: cobA (HXW90_18155), cobA (HXW90_23560).
2. Precorrin 2 <=> Precorrin 3A. S-Adenosyl-L-methionine + Precorrin 2 <=> S-Adenosyl-L-homocysteine + Precorrin 3A + H+ (R03948, EC 2.1.1.130). Catalysed by precorrin-2/cobalt-factor-2 C20-methyltransferase: HXW90_02960.
3. Precorrin 3A <=> Precorrin 3B. Precorrin 3A + Oxygen + NADH + H+ <=> Precorrin 3B + NAD+ + H2O (R05217, EC 1.14.13.83). Catalysed by precorrin-3B synthase: cobG (HXW90_02950).
4. Precorrin 3B <=> Precorrin 4. S-Adenosyl-L-methionine + Precorrin 3B <=> S-Adenosyl-L-homocysteine + Precorrin 4 (R05180, EC 2.1.1.131). Catalysed by cobalt-precorrin 5A hydrolase / cobalt-factor III methyltransferase / precorrin-3B C17-methyltransferase: cobJ (HXW90_02965).
5. Precorrin 4 <=> Precorrin 5. S-Adenosyl-L-methionine + Precorrin 4 <=> S-Adenosyl-L-homocysteine + Precorrin 5 (R05181, EC 2.1.1.133). Catalysed by precorrin-4/cobalt-precorrin-4 C11-methyltransferase: cobM (HXW90_17470).
6. Precorrin 5 <=> Precorrin 6X. Precorrin 6X + Acetate + S-Adenosyl-L-homocysteine <=> Precorrin 5 + S-Adenosyl-L-methionine + H2O (R05219, EC 2.1.1.152). Catalysed by precorrin-6A synthase: HXW90_18255.
7. Precorrin 6X <=> Precorrin 6Y. Precorrin 6Y + NADP+ <=> Precorrin 6X + NADPH + H+ (R05150, EC 1.3.1.54). Catalysed by precorrin-6A/cobalt-precorrin-6A reductase: HXW90_02940.
8. Precorrin 6Y <=> Precorrin 8X. 2 S-Adenosyl-L-methionine + Precorrin 6Y <=> 2 S-Adenosyl-L-homocysteine + Precorrin 8X + CO2 (R05149, EC 2.1.1.132). Catalysed by precorrin-6B C5,15-methyltransferase / cobalt-precorrin-6B C5,C15-methyltransferase: cbiE (HXW90_02945).
9. Precorrin 8X <=> Hydrogenobyrinate (R05177, EC 5.4.99.61). Catalysed by precorrin-8X/cobalt-precorrin-8 methylmutase: HXW90_02955.
10. Hydrogenobyrinate <=> Hydrogenobyrinate a,c diamide. Hydrogenobyrinate + 2 L-Glutamine + 2 ATP + 2 H2O <=> Hydrogenobyrinate a,c diamide + 2 Orthophosphate + 2 L-Glutamate + 2 ADP (R05224, EC 6.3.5.9). Catalysed by cobyrinic acid a,c-diamide synthase: HXW90_22895.
11. Hydrogenobyrinate a,c diamide <=> Cob(II)yrinate a,c diamide. Hydrogenobyrinate a,c diamide + Cobalt ion + ATP + H2O <=> Cob(II)yrinate a,c diamide + Orthophosphate + ADP + H+ (R05227, EC 6.6.1.2). Catalysed by cobaltochelatase CobN: cobN (HXW90_17445).

Reaction sequence 76 (genes listed for only part of it)
1. Uroporphyrinogen III <=> Precorrin 2. Reaction R03194 (cobA), as in step 1 of reaction sequence 75.
2. Precorrin 2 <=> Sirohydrochlorin. Precorrin 2 + NAD+ <=> Sirohydrochlorin + NADH + H+ (R03947, EC 1.3.1.76). Catalysed by uroporphyrin-III C-methyltransferase / precorrin-2 dehydrogenase / sirohydrochlorin ferrochelatase: cobA.
3. Sirohydrochlorin <=> Cobalt-sirohydrochlorin. Reaction R05807. No gene is listed for this step.
4. Cobalt-sirohydrochlorin <=> Cobalt-factor III. Cobalt-sirohydrochlorin + S-Adenosyl-L-methionine <=> Cobalt-factor III + S-Adenosyl-L-homocysteine (R05808, EC 2.1.1.151). Catalysed by precorrin-2/cobalt-factor-2 C20-methyltransferase: HXW90_02960.
5. Cobalt-factor III <=> Cobalt-precorrin 4. S-Adenosyl-L-methionine + Cobalt-factor III + Reduced acceptor <=> S-Adenosyl-L-homocysteine + Cobalt-precorrin 4 + Acceptor (R11580, EC 2.1.1.272). Catalysed by cobalt-precorrin 5A hydrolase / cobalt-factor III methyltransferase / precorrin-3B C17-methyltransferase: cobJ.
6. Cobalt-precorrin 4 <=> Cobalt-precorrin 5A. Cobalt-precorrin 4 + S-Adenosyl-L-methionine <=> Cobalt-precorrin 5A + S-Adenosyl-L-homocysteine (R05810, EC 2.1.1.271). Catalysed by precorrin-4/cobalt-precorrin-4 C11-methyltransferase: cobM.
7. Cobalt-precorrin 5A <=> Cobalt-precorrin 5B. Cobalt-precorrin 5A + H2O <=> Cobalt-precorrin 5B + Acetaldehyde (R07772, EC 3.7.1.12). Catalysed by cobalt-precorrin 5A hydrolase: HXW90_17465; cobalt-precorrin 5A hydrolase / cobalt-factor III methyltransferase / precorrin-3B C17-methyltransferase: cobJ.
8. Cobalt-precorrin 5B <=> Cobalt-precorrin 6. Reaction R07773. No gene is listed for this step.
9. Cobalt-precorrin 6 <=> Cobalt-dihydro-precorrin 6. Cobalt-precorrin 6 + NADH + H+ <=> Cobalt-dihydro-precorrin 6 + NAD+ (R05812, EC 1.3.1.106). Catalysed by precorrin-6A/cobalt-precorrin-6A reductase: HXW90_02940.
10. Cobalt-dihydro-precorrin 6 <=> Cobalt-precorrin 7. Cobalt-dihydro-precorrin 6 + S-Adenosyl-L-methionine <=> Cobalt-precorrin 7 + S-Adenosyl-L-homocysteine + CO2 (R07774, EC 2.1.1.196). Catalysed by precorrin-6B C5,15-methyltransferase / cobalt-precorrin-6B C5,C15-methyltransferase: cbiE.
11. Cobalt-precorrin 7 <=> Cobalt-precorrin 8. Cobalt-precorrin 7 + S-Adenosyl-L-methionine <=> Cobalt-precorrin 8 + S-Adenosyl-L-homocysteine (R07775, EC 2.1.1.289). Catalysed by precorrin-6B C5,15-methyltransferase / cobalt-precorrin-6B C5,C15-methyltransferase: cbiE.
12. Cobalt-precorrin 8 <=> Cobyrinate (R05814, EC 5.4.99.60). Catalysed by precorrin-8X/cobalt-precorrin-8 methylmutase: HXW90_02955.
13. Cobyrinate <=> Cob(II)yrinate a,c diamide. Cobyrinate + 2 L-Glutamine + 2 ATP + 2 H2O <=> Cob(II)yrinate a,c diamide + 2 L-Glutamate + 2 ADP + 2 Orthophosphate (R05815, EC 6.3.5.11). Catalysed by cobyrinic acid a,c-diamide synthase: HXW90_22895.

Reaction sequence 77 (genes listed for only part of it)
1. L-Glutamate <=> L-Glutamyl-tRNA(Glu). tRNA(Glu) + L-Glutamate + ATP <=> L-Glutamyl-tRNA(Glu) + Diphosphate + AMP (R05578, EC 6.1.1.17). Catalysed by glutamyl-tRNA synthetase: HXW90_21330.
2. L-Glutamyl-tRNA(Glu) <=> (S)-4-Amino-5-oxopentanoate. L-Glutamyl-tRNA(Glu) + NADPH + H+ <=> (S)-4-Amino-5-oxopentanoate + tRNA(Glu) + NADP+ (R04109, EC 1.2.1.70). Catalysed by glutamyl-tRNA reductase: HXW90_03805.
3. (S)-4-Amino-5-oxopentanoate <=> 5-Aminolevulinate. 5-Aminolevulinate <=> (S)-4-Amino-5-oxopentanoate (R02272, EC 5.4.3.8). Catalysed by glutamate-1-semialdehyde 2,1-aminomutase: HXW90_14570, hemL (HXW90_27640).
4. 5-Aminolevulinate <=> Porphobilinogen. 2 5-Aminolevulinate <=> Porphobilinogen + 2 H2O (R00036, EC 4.2.1.24). Catalysed by porphobilinogen synthase: hemB (HXW90_11060), hemB (HXW90_30175).
5. Porphobilinogen <=> Hydroxymethylbilane. 4 Porphobilinogen + H2O <=> Hydroxymethylbilane + 4 Ammonia (R00084, EC 2.5.1.61). Catalysed by hydroxymethylbilane synthase: hemC (HXW90_30255).
6. Hydroxymethylbilane <=> Uroporphyrinogen III. Reaction R03165. No gene is listed for this step.
7. Uroporphyrinogen III <=> Coproporphyrinogen III. Uroporphyrinogen III <=> Coproporphyrinogen III + 4 CO2 (R03197, EC 4.1.1.37). Catalysed by uroporphyrinogen decarboxylase: hemE (HXW90_02070).
8. Coproporphyrinogen III <=> Protoporphyrinogen IX. Coproporphyrinogen III + Oxygen <=> Protoporphyrinogen IX + 2 CO2 + 2 H2O (R03220, EC 1.3.3.3). Catalysed by coproporphyrinogen III oxidase: hemF (HXW90_00150). Alternatively: Coproporphyrinogen III + 2 S-Adenosyl-L-methionine <=> Protoporphyrinogen IX + 2 CO2 + 2 L-Methionine + 2 5'-Deoxyadenosine (R06895, EC 1.3.98.3). Catalysed by oxygen-independent coproporphyrinogen III oxidase: HXW90_13015, hemN (HXW90_13020), hemN (HXW90_23350).
9. Protoporphyrinogen IX <=> Protoporphyrin. Protoporphyrinogen IX + 3 Acceptor <=> Protoporphyrin + 3 Reduced acceptor (R12605, EC 1.3.99.-). Catalysed by protoporphyrinogen IX oxidase: hemJ (HXW90_28440).
10. Protoporphyrin <=> Heme. Protoporphyrin + Fe2+ <=> Heme + 2 H+ (R00310, EC 4.98.1.1). Catalysed by protoporphyrin/coproporphyrin ferrochelatase: hemH (HXW90_03895).

Reaction sequence 78
1. GTP <=> 2,5-Diamino-6-(5-phospho-D-ribosylamino)pyrimidin-4(3H)-one. GTP + 4 H2O <=> Formate + 2,5-Diamino-6-(5-phospho-D-ribosylamino)pyrimidin-4(3H)-one + 2 Orthophosphate (R00425, EC 3.5.4.25). Catalysed by GTP cyclohydrolase II: ribA (HXW90_28030); 3,4-dihydroxy 2-butanone 4-phosphate synthase / GTP cyclohydrolase II: HXW90_12380, ribB (HXW90_28050).
2. 2,5-Diamino-6-(5-phospho-D-ribosylamino)pyrimidin-4(3H)-one <=> 5-Amino-6-(5'-phosphoribosylamino)uracil. 2,5-Diamino-6-(5-phospho-D-ribosylamino)pyrimidin-4(3H)-one + H2O <=> 5-Amino-6-(5'-phosphoribosylamino)uracil + Ammonia (R03459, EC 3.5.4.26). Catalysed by diaminohydroxyphosphoribosylaminopyrimidine deaminase / 5-amino-6-(5-phosphoribosylamino)uracil reductase: ribD (HXW90_28060).
3. 5-Amino-6-(5'-phosphoribosylamino)uracil <=> 5-Amino-6-(5'-phospho-D-ribitylamino)uracil. 5-Amino-6-(5'-phospho-D-ribitylamino)uracil + NADP+ <=> 5-Amino-6-(5'-phosphoribosylamino)uracil + NADPH + H+ (R03458, EC 1.1.1.193). Catalysed by diaminohydroxyphosphoribosylaminopyrimidine deaminase / 5-amino-6-(5-phosphoribosylamino)uracil reductase: ribD.
4. 5-Amino-6-(5'-phospho-D-ribitylamino)uracil <=> 5-Amino-6-(1-D-ribitylamino)uracil. 5-Amino-6-(5'-phospho-D-ribitylamino)uracil + H2O <=> 5-Amino-6-(1-D-ribitylamino)uracil + Orthophosphate (R07280, EC 3.1.3.104). Catalysed by FMN hydrolase / 5-amino-6-(5-phospho-D-ribitylamino)uracil phosphatase: HXW90_30330.
5. New starting compound: D-Ribulose 5-phosphate <=> L-3,4-Dihydroxybutan-2-one 4-phosphate. D-Ribulose 5-phosphate <=> L-3,4-Dihydroxybutan-2-one 4-phosphate + Formate (R07281, EC 4.1.99.12). Catalysed by 3,4-dihydroxy 2-butanone 4-phosphate synthase / GTP cyclohydrolase II: HXW90_12380, ribB.
6. 5-Amino-6-(1-D-ribitylamino)uracil + L-3,4-Dihydroxybutan-2-one 4-phosphate <=> 6,7-Dimethyl-8-(D-ribityl)lumazine. 5-Amino-6-(1-D-ribitylamino)uracil + L-3,4-Dihydroxybutan-2-one 4-phosphate <=> 6,7-Dimethyl-8-(D-ribityl)lumazine + 2 H2O + Orthophosphate (R04457, EC 2.5.1.78). Catalysed by 6,7-dimethyl-8-ribityllumazine synthase: HXW90_24315, ribE (HXW90_28045).
7. 6,7-Dimethyl-8-(D-ribityl)lumazine <=> Riboflavin. 2 6,7-Dimethyl-8-(D-ribityl)lumazine <=> Riboflavin + 5-Amino-6-(1-D-ribitylamino)uracil (R00066, EC 2.5.1.9). Catalysed by riboflavin synthase: HXW90_28055.
8. Riboflavin <=> FMN. ATP + Riboflavin <=> ADP + FMN (R00549, EC 2.7.1.26). Catalysed by riboflavin kinase / FMN adenylyltransferase: ribF (HXW90_03955).
9. FMN <=> FAD. ATP + FMN <=> Diphosphate + FAD (R00161, EC 2.7.7.2). Catalysed by riboflavin kinase / FMN adenylyltransferase: ribF.

Reaction sequence 79 (genes listed for only part of it)
1. UDP-N-acetyl-alpha-D-glucosamine <=> UDP-3-O-(3-hydroxytetradecanoyl)-N-acetylglucosamine. (3R)-3-Hydroxytetradecanoyl-[acyl-carrier protein] + UDP-N-acetyl-alpha-D-glucosamine <=> Acyl-carrier protein + UDP-3-O-(3-hydroxytetradecanoyl)-N-acetylglucosamine (R04567, EC 2.3.1.129). Catalysed by UDP-N-acetylglucosamine acyltransferase: lpxA (HXW90_07120).
2. UDP-3-O-(3-hydroxytetradecanoyl)-N-acetylglucosamine <=> UDP-3-O-(3-hydroxytetradecanoyl)-D-glucosamine. UDP-3-O-(3-hydroxytetradecanoyl)-N-acetylglucosamine + H2O <=> UDP-3-O-(3-hydroxytetradecanoyl)-D-glucosamine + Acetate (R04587, EC 3.5.1.108). Catalysed by UDP-3-O-[3-hydroxymyristoyl] N-acetylglucosamine deacetylase: HXW90_05365.
3. UDP-3-O-(3-hydroxytetradecanoyl)-D-glucosamine <=> UDP-2,3-bis(3-hydroxytetradecanoyl)glucosamine. UDP-3-O-(3-hydroxytetradecanoyl)-D-glucosamine + (3R)-3-Hydroxytetradecanoyl-[acyl-carrier protein] <=> UDP-2,3-bis(3-hydroxytetradecanoyl)glucosamine + Acyl-carrier protein (R04550, EC 2.3.1.191). Catalysed by UDP-3-O-[3-hydroxymyristoyl] glucosamine N-acyltransferase: lpxD (HXW90_07110).
4. UDP-2,3-bis(3-hydroxytetradecanoyl)glucosamine <=> Lipid X. UDP-2,3-bis(3-hydroxytetradecanoyl)glucosamine + H2O <=> UMP + Lipid X (R04549, EC 3.6.1.54). Catalysed by UDP-2,3-diacylglucosamine hydrolase: lpxH (HXW90_19125).
5. UDP-2,3-bis(3-hydroxytetradecanoyl)glucosamine + Lipid X <=> Lipid A disaccharide. UDP-2,3-bis(3-hydroxytetradecanoyl)glucosamine + Lipid X <=> UDP + Lipid A disaccharide (R04606, EC 2.4.1.182). Catalysed by lipid-A-disaccharide synthase: lpxB (HXW90_07125).
6. Lipid A disaccharide <=> 2,3,2'3'-Tetrakis(3-hydroxytetradecanoyl)-D-glucosaminyl-1,6-beta-D-glucosamine 1,4'-bisphosphate. ATP + Lipid A disaccharide <=> ADP + 2,3,2'3'-Tetrakis(3-hydroxytetradecanoyl)-D-glucosaminyl-1,6-beta-D-glucosamine 1,4'-bisphosphate (R04657, EC 2.7.1.130). Catalysed by tetraacyldisaccharide 4'-kinase: HXW90_18635.
7. 2,3,2'3'-Tetrakis(3-hydroxytetradecanoyl)-D-glucosaminyl-1,6-beta-D-glucosamine 1,4'-bisphosphate <=> 3-Deoxy-D-manno-octulosonyl-lipid IV(A). 2,3,2'3'-Tetrakis(3-hydroxytetradecanoyl)-D-glucosaminyl-1,6-beta-D-glucosamine 1,4'-bisphosphate + CMP-3-deoxy-D-manno-octulosonate <=> 3-Deoxy-D-manno-octulosonyl-lipid IV(A) + CMP (R04658, EC 2.4.99.12). Catalysed by 3-deoxy-D-manno-octulosonic-acid transferase: waaA (HXW90_02410).
8. 3-Deoxy-D-manno-octulosonyl-lipid IV(A) <=> KDO2-lipid IVA. 3-Deoxy-D-manno-octulosonyl-lipid IV(A) + CMP-3-deoxy-D-manno-octulosonate <=> KDO2-lipid IVA + CMP (R05074, EC 2.4.99.13). Catalysed by 3-deoxy-D-manno-octulosonic-acid transferase: waaA.
9. KDO2-lipid IVA <=> Lauroyl-KDO2-lipid IV(A). Dodecanoyl-[acyl-carrier protein] + KDO2-lipid IVA <=> Lauroyl-KDO2-lipid IV(A) + Acyl-carrier protein (R05146, EC 2.3.1.241). Catalysed by Kdo2-lipid IVA lauroyltransferase/acyltransferase: HXW90_00100.
10. Lauroyl-KDO2-lipid IV(A) <=> KDO2-lipid A. Reaction R05075. No gene is listed for this step.

Reaction sequence 80 (genes listed for only part of it)
1. Acetyl-CoA <=> Pyruvate. Reaction R01196 or R10866. No gene is listed for this step.
2. Pyruvate <=> Phosphoenolpyruvate. ATP + Pyruvate + H2O <=> AMP + Phosphoenolpyruvate + Orthophosphate (R00199, EC 2.7.9.2). Catalysed by pyruvate, water dikinase: ppsA (HXW90_15055), ppsA (HXW90_23600).
3. Phosphoenolpyruvate <=> Oxaloacetate. Orthophosphate + Oxaloacetate <=> H2O + Phosphoenolpyruvate + CO2 (R00345, EC 4.1.1.31). Catalysed by phosphoenolpyruvate carboxylase: ppc (HXW90_06895).
- Alternative to steps 2-3: Pyruvate <=> Oxaloacetate. ATP + Pyruvate + HCO3- <=> ADP + Orthophosphate + Oxaloacetate (R00344, EC 6.4.1.1). Catalysed by pyruvate carboxylase subunit A: HXW90_31050; pyruvate carboxylase subunit B: oadA (HXW90_31045).
4. Oxaloacetate <=> (S)-Malate. Reaction R00342. No gene is listed for this step.
5. (S)-Malate <=> Fumarate. Reaction R01082 (HXW90_25215, HXW90_05000, HXW90_22040), as in step 9 of reaction sequence 3.
6. Fumarate <=> Succinate. Reaction R02164 (HXW90_09710, HXW90_09715, sdhC, sdhD), as in step 8 of reaction sequence 3.
7. Succinate <=> Succinyl-CoA. Reaction R00405 (sucD, sucC), as in step 7 of reaction sequence 3.
8. Succinyl-CoA <=> 2-Oxoglutarate. Reaction R01197. No gene is listed for this step.
9. 2-Oxoglutarate <=> Isocitrate. Reaction R00267 (icd, HXW90_18830), as in step 3 of reaction sequence 3.
10. Isocitrate <=> cis-Aconitate. Reaction R01900 (acnB, acnA), as in step 2 of reaction sequence 3.
11. cis-Aconitate <=> Citrate. Reaction R01325 (acnB, acnA), as in step 2 of reaction sequence 3.
12. Citrate <=> (3S)-Citryl-CoA. Reaction R01322. No gene is listed for this step.
13. (3S)-Citryl-CoA <=> Oxaloacetate + Acetyl-CoA. Reaction R00354. No gene is listed for this step.

Reaction sequence 81 (genes listed for only part of it)
1. D-Glyceraldehyde 3-phosphate + Pyruvate <=> 1-Deoxy-D-xylulose 5-phosphate. Pyruvate + D-Glyceraldehyde 3-phosphate <=> 1-Deoxy-D-xylulose 5-phosphate + CO2 (R05636, EC 2.2.1.7). Catalysed by 1-deoxy-D-xylulose-5-phosphate synthase: dxs (HXW90_28010).
2. 1-Deoxy-D-xylulose 5-phosphate <=> 2-C-Methyl-D-erythritol 4-phosphate. 2-C-Methyl-D-erythritol 4-phosphate + NADP+ <=> 1-Deoxy-D-xylulose 5-phosphate + NADPH + H+ (R05688, EC 1.1.1.267). Catalysed by 1-deoxy-D-xylulose-5-phosphate reductoisomerase: HXW90_07090.
3. 2-C-Methyl-D-erythritol 4-phosphate <=> 4-(Cytidine 5'-diphospho)-2-C-methyl-D-erythritol. 2-C-Methyl-D-erythritol 4-phosphate + CTP <=> 4-(Cytidine 5'-diphospho)-2-C-methyl-D-erythritol + Diphosphate (R05633, EC 2.7.7.60). Catalysed by 2-C-methyl-D-erythritol 4-phosphate cytidylyltransferase: ispD (HXW90_07170).
4. 4-(Cytidine 5'-diphospho)-2-C-methyl-D-erythritol <=> 2-Phospho-4-(cytidine 5'-diphospho)-2-C-methyl-D-erythritol. 4-(Cytidine 5'-diphospho)-2-C-methyl-D-erythritol + ATP <=> 2-Phospho-4-(cytidine 5'-diphospho)-2-C-methyl-D-erythritol + ADP (R05634, EC 2.7.1.148). Catalysed by 4-diphosphocytidyl-2-C-methyl-D-erythritol kinase: ispE (HXW90_03790).
5. 2-Phospho-4-(cytidine 5'-diphospho)-2-C-methyl-D-erythritol <=> 2-C-Methyl-D-erythritol 2,4-cyclodiphosphate. 2-Phospho-4-(cytidine 5'-diphospho)-2-C-methyl-D-erythritol <=> 2-C-Methyl-D-erythritol 2,4-cyclodiphosphate + CMP (R05637, EC 4.6.1.12). Catalysed by 2-C-methyl-D-erythritol 2,4-cyclodiphosphate synthase: ispF (HXW90_07190).
6. 2-C-Methyl-D-erythritol 2,4-cyclodiphosphate <=> 1-Hydroxy-2-methyl-2-butenyl 4-diphosphate. 2-C-Methyl-D-erythritol 2,4-cyclodiphosphate + 2 Reduced ferredoxin <=> 1-Hydroxy-2-methyl-2-butenyl 4-diphosphate + H2O + 2 Oxidized ferredoxin (R08689, EC 1.17.7.1). Catalysed by (E)-4-hydroxy-3-methylbut-2-enyl-diphosphate synthase: ispG (HXW90_25835). Alternatively: 1-Hydroxy-2-methyl-2-butenyl 4-diphosphate + H2O + Oxidized flavodoxin <=> 2-C-Methyl-D-erythritol 2,4-cyclodiphosphate + Reduced flavodoxin (R10859, EC 1.17.7.3). Catalysed by (E)-4-hydroxy-3-methylbut-2-enyl-diphosphate synthase: ispG.
7. 1-Hydroxy-2-methyl-2-butenyl 4-diphosphate <=> Isopentenyl diphosphate. 1-Hydroxy-2-methyl-2-butenyl 4-diphosphate + 2 Reduced ferredoxin + 2 H+ <=> Isopentenyl diphosphate + 2 Oxidized ferredoxin + H2O (R05884, EC 1.17.7.4). Catalysed by 4-hydroxy-3-methylbut-2-en-1-yl diphosphate reductase: ispH (HXW90_03975).
8. Isopentenyl diphosphate <=> Dimethylallyl diphosphate. Reaction R01123. No gene is listed for this step.

Reaction sequence 82 (genes listed for only part of it)
1. Malonyl-[acyl-carrier protein] <=> Malonyl-[acp] methyl ester. S-Adenosyl-L-methionine + Malonyl-[acyl-carrier protein] <=> S-Adenosyl-L-homocysteine + Malonyl-[acp] methyl ester (R09543, EC 2.1.1.197). Catalysed by malonyl-CoA O-methyltransferase: bioC (HXW90_28765).
2. Malonyl-[acp] methyl ester <=> 3-Ketoglutaryl-[acp] methyl ester. Malonyl-[acp] methyl ester + Malonyl-[acyl-carrier protein] <=> 3-Ketoglutaryl-[acp] methyl ester + CO2 + Acyl-carrier protein (R10115, EC 2.3.1.179, 2.3.1.41). Catalysed by 3-oxoacyl-[acyl-carrier-protein] synthase I: HXW90_02110, fabB; 3-oxoacyl-[acyl-carrier-protein] synthase II: HXW90_02095, fabF.
3. 3-Ketoglutaryl-[acp] methyl ester <=> 3-Hydroxyglutaryl-[acp] methyl ester. 3-Ketoglutaryl-[acp] methyl ester + NADPH + H+ <=> 3-Hydroxyglutaryl-[acp] methyl ester + NADP+ (R10116, EC 1.1.1.100). Catalysed by 3-oxoacyl-[acyl-carrier protein] reductase: fabG, HXW90_03110, HXW90_14565, HXW90_16860, HXW90_23730, HXW90_27160, HXW90_27210.
4. 3-Hydroxyglutaryl-[acp] methyl ester <=> Enoylglutaryl-[acp] methyl ester. 3-Hydroxyglutaryl-[acp] methyl ester <=> Enoylglutaryl-[acp] methyl ester + H2O (R10117, EC 4.2.1.59). Catalysed by 3-hydroxyacyl-[acyl-carrier-protein] dehydratase: fabZ.
5. Enoylglutaryl-[acp] methyl ester <=> Glutaryl-[acp] methyl ester. Reaction R10118. No gene is listed for this step.
6. Glutaryl-[acp] methyl ester <=> 3-Ketopimeloyl-[acp] methyl ester. Glutaryl-[acp] methyl ester + Malonyl-[acyl-carrier protein] <=> 3-Ketopimeloyl-[acp] methyl ester + CO2 + Acyl-carrier protein (R10119, EC 2.3.1.179, 2.3.1.41). Catalysed by 3-oxoacyl-[acyl-carrier-protein] synthase I: HXW90_02110, fabB; 3-oxoacyl-[acyl-carrier-protein] synthase II: HXW90_02095, fabF.
7. 3-Ketopimeloyl-[acp] methyl ester <=> 3-Hydroxypimeloyl-[acp] methyl ester. 3-Ketopimeloyl-[acp] methyl ester + NADPH + H+ <=> 3-Hydroxypimeloyl-[acp] methyl ester + NADP+ (R10120, EC 1.1.1.100). Catalysed by 3-oxoacyl-[acyl-carrier protein] reductase: fabG, HXW90_03110, HXW90_14565, HXW90_16860, HXW90_23730, HXW90_27160, HXW90_27210.
8. 3-Hydroxypimeloyl-[acp] methyl ester <=> Enoylpimeloyl-[acp] methyl ester. 3-Hydroxypimeloyl-[acp] methyl ester <=> Enoylpimeloyl-[acp] methyl ester + H2O (R10121, EC 4.2.1.59). Catalysed by 3-hydroxyacyl-[acyl-carrier-protein] dehydratase: fabZ.
9. Enoylpimeloyl-[acp] methyl ester <=> Pimeloyl-[acyl-carrier protein] methyl ester. Reaction R10122. No gene is listed for this step.
10. Pimeloyl-[acyl-carrier protein] methyl ester <=> Pimeloyl-[acyl-carrier protein]. Pimeloyl-[acyl-carrier protein] methyl ester + H2O <=> Pimeloyl-[acyl-carrier protein] + Methanol (R09725, EC 3.1.1.85). Catalysed by pimeloyl-[acyl-carrier protein] methyl ester esterase: HXW90_28770.

Reaction sequence 83 (genes listed for only part of it)
1. Sulfur-carrier protein <=> Adenylyl-[sulfur-carrier protein]. Reaction R07459. No gene is listed for this step.
2. Adenylyl-[sulfur-carrier protein] <=> Thiocarboxy-[sulfur-carrier protein]. [Enzyme]-S-sulfanylcysteine + Adenylyl-[sulfur-carrier protein] + Reduced acceptor <=> AMP + Thiocarboxy-[sulfur-carrier protein] + [Enzyme]-cysteine + Acceptor (R07461, EC 2.8.1.4). Catalysed by tRNA uracil 4-sulfurtransferase: thiI (HXW90_01700).
3. New starting compound: Glycine <=> Iminoglycine. Glycine + Oxygen <=> Iminoglycine + Hydrogen peroxide (R07463, EC 1.4.3.19). Catalysed by glycine oxidase: thiO (HXW90_04005).
4. 1-Deoxy-D-xylulose 5-phosphate + Iminoglycine + Thiocarboxy-[sulfur-carrier protein] <=> 2-[(2R,5Z)-2-Carboxy-4-methylthiazol-5(2H)-ylidene]ethyl phosphate. 1-Deoxy-D-xylulose 5-phosphate + Iminoglycine + Thiocarboxy-[sulfur-carrier protein] <=> 2-[(2R,5Z)-2-Carboxy-4-methylthiazol-5(2H)-ylidene]ethyl phosphate + Sulfur-carrier protein + 2 H2O (R10247, EC 2.8.1.10). Catalysed by thiazole synthase: HXW90_29515.
5. 2-[(2R,5Z)-2-Carboxy-4-methylthiazol-5(2H)-ylidene]ethyl phosphate <=> 2-(2-Carboxy-4-methylthiazol-5-yl)ethyl phosphate. Reaction R09977. No gene is listed for this step.
6. New starting compound: Aminoimidazole ribotide <=> 4-Amino-2-methyl-5-(phosphooxymethyl)pyrimidine. Aminoimidazole ribotide + S-Adenosyl-L-methionine <=> 4-Amino-2-methyl-5-(phosphooxymethyl)pyrimidine + 5'-Deoxyadenosine + L-Methionine + Formate + CO (R03472, EC 4.1.99.17). Catalysed by phosphomethylpyrimidine synthase: thiC (HXW90_02420).
7. 4-Amino-2-methyl-5-(phosphooxymethyl)pyrimidine <=> 4-Amino-5-hydroxymethyl-2-methylpyrimidine diphosphate. ATP + 4-Amino-2-methyl-5-(phosphooxymethyl)pyrimidine <=> ADP + 4-Amino-5-hydroxymethyl-2-methylpyrimidine diphosphate (R04509, EC 2.7.4.7). Catalysed by hydroxymethylpyrimidine/phosphomethylpyrimidine kinase: HXW90_27630.
8. 4-Amino-5-hydroxymethyl-2-methylpyrimidine diphosphate + 2-(2-Carboxy-4-methylthiazol-5-yl)ethyl phosphate <=> Thiamin monophosphate. 4-Amino-5-hydroxymethyl-2-methylpyrimidine diphosphate + 2-(2-Carboxy-4-methylthiazol-5-yl)ethyl phosphate <=> Thiamin monophosphate + Diphosphate + CO2 (R10712, EC 2.5.1.3). Catalysed by thiamine-phosphate pyrophosphorylase: HXW90_27635.
9. Thiamin monophosphate <=> Thiamin diphosphate. ATP + Thiamin monophosphate <=> ADP + Thiamin diphosphate (R00617, EC 2.7.4.16). Catalysed by thiamine-monophosphate kinase: thiL (HXW90_28035).

Reaction sequence 84
1. L-Glutamine <=> Carbamoyl phosphate. 2 ATP + L-Glutamine + HCO3- + H2O <=> 2 ADP + Orthophosphate + L-Glutamate + Carbamoyl phosphate (R00575, EC 6.3.5.5). Catalysed by carbamoyl-phosphate synthase large subunit: carB (HXW90_26865); carbamoyl-phosphate synthase small subunit: carA (HXW90_26870).
2. Carbamoyl phosphate <=> N-Carbamoyl-L-aspartate. Carbamoyl phosphate + L-Aspartate <=> Orthophosphate + N-Carbamoyl-L-aspartate (R01397, EC 2.1.3.2). Catalysed by aspartate carbamoyltransferase catalytic subunit: HXW90_29440.
3. N-Carbamoyl-L-aspartate <=> (S)-Dihydroorotate. (S)-Dihydroorotate + H2O <=> N-Carbamoyl-L-aspartate (R01993, EC 3.5.2.3). Catalysed by dihydroorotase: pyrC (HXW90_06470), HXW90_29445, HXW90_31155.
4. (S)-Dihydroorotate <=> Orotate. (S)-Dihydroorotate + Quinone <=> Orotate + Hydroquinone (R01868, EC 1.3.5.2). Catalysed by dihydroorotate dehydrogenase: HXW90_23515.
5. Orotate + 5-Phospho-alpha-D-ribose 1-diphosphate <=> Orotidine 5'-phosphate. Orotidine 5'-phosphate + Diphosphate <=> Orotate + 5-Phospho-alpha-D-ribose 1-diphosphate (R01870, EC 2.4.2.10). Catalysed by orotate phosphoribosyltransferase: pyrE (HXW90_30570).
6. Orotidine 5'-phosphate <=> UMP. Orotidine 5'-phosphate <=> UMP + CO2 (R00965, EC 4.1.1.23). Catalysed by orotidine-5'-phosphate decarboxylase: pyrF (HXW90_09870).

Reaction sequence 85 (genes listed for only part of it)
1. p-Xylene <=> 4-Methylbenzyl alcohol. Reaction R05288. No gene is listed for this step.
2. 4-Methylbenzyl alcohol <=> p-Tolualdehyde. 4-Methylbenzyl alcohol + NAD+ <=> p-Tolualdehyde + NADH + H+ (R05282, EC 1.1.1.90). Catalysed by aryl-alcohol dehydrogenase: HXW90_20425.
3. p-Tolualdehyde <=> Toluate. p-Tolualdehyde + NADP+ + H2O <=> Toluate + NADPH + H+ (R05289, EC 1.2.1.28). Catalysed by benzaldehyde dehydrogenase (NAD): HXW90_11970.
4. New starting compound: o-Xylene <=> 2-Methylbenzyl alcohol. Reaction R05442. No gene is listed for this step.
5. 2-Methylbenzyl alcohol <=> 2-Methylbenzaldehyde. 2-Methylbenzyl alcohol + NAD+ <=> 2-Methylbenzaldehyde + NADH + H+ (R05348, EC 1.1.1.90). Catalysed by aryl-alcohol dehydrogenase: HXW90_20425.
6. 2-Methylbenzaldehyde <=> o-Toluate. 2-Methylbenzaldehyde + NADP+ + H2O <=> o-Toluate + NADPH + H+ (R05663, EC 1.2.1.28). Catalysed by benzaldehyde dehydrogenase (NAD): HXW90_11970.
7. New starting compound: m-Xylene <=> 3-Methylbenzyl alcohol. Reaction R05443. No gene is listed for this step.
8. 3-Methylbenzyl alcohol <=> 3-Methylbenzaldehyde. 3-Methylbenzyl alcohol + NAD+ <=> 3-Methylbenzaldehyde + NADH + H+ (R05347, EC 1.1.1.90). Catalysed by aryl-alcohol dehydrogenase: HXW90_20425.
9. 3-Methylbenzaldehyde <=> m-Methylbenzoate. 3-Methylbenzaldehyde + NADP+ + H2O <=> m-Methylbenzoate + NADPH + H+ (R05664, EC 1.2.1.28). Catalysed by benzaldehyde dehydrogenase (NAD): HXW90_11970.

Reaction sequence 86 (genes listed for only part of it)
1. L-Lysine <=> D-Lysine (R00460, EC 5.1.1.10). Catalysed by amino-acid racemase: HXW90_15800.
2. D-Lysine <=> 6-Amino-2-oxohexanoate. Reaction R13034. No gene is listed for this step.
3. 6-Amino-2-oxohexanoate <=> Delta1-Piperideine-2-carboxylate. 6-Amino-2-oxohexanoate <=> Delta1-Piperideine-2-carboxylate + H2O (R04175). Non-enzymatic.
4. Delta1-Piperideine-2-carboxylate <=> L-Pipecolate. L-Pipecolate + NADP+ <=> Delta1-Piperideine-2-carboxylate + NADPH + H+ (R02203, EC 1.5.1.21). Catalysed by delta1-piperideine-2-carboxylate reductase: HXW90_13470.
5. L-Pipecolate <=> (S)-2,3,4,5-Tetrahydropyridine-2-carboxylate. (S)-2,3,4,5-Tetrahydropyridine-2-carboxylate <=> L-Pipecolate (R08414). Catalysed by L-pipecolate oxidase: HXW90_02725.
6. (S)-2,3,4,5-Tetrahydropyridine-2-carboxylate <=> L-2-Aminoadipate 6-semialdehyde. Reaction R02317. No gene is listed for this step.
7. L-2-Aminoadipate 6-semialdehyde <=> L-2-Aminoadipate (R13037). Catalysed by L-aminoadipate-semialdehyde dehydrogenase: HXW90_02720.
8. L-2-Aminoadipate <=> 2-Oxoadipate. L-2-Aminoadipate + 2-Oxoglutarate <=> 2-Oxoadipate + L-Glutamate (R01939, EC 2.6.1.39). Catalysed by 2-aminoadipate transaminase: HXW90_22215; 2-aminoadipate transaminase: HXW90_26130.
9. 2-Oxoadipate <=> (R)-2-Hydroxyglutarate. 2-Oxoadipate + Oxygen <=> (R)-2-Hydroxyglutarate + CO2 (R13011, EC 1.13.11.93). Catalysed by 2-oxoadipate dioxygenase/decarboxylase: HXW90_17835.
10. (R)-2-Hydroxyglutarate <=> 2-Oxoglutarate. Reaction R13036. No gene is listed for this step.
11. 2-Oxoglutarate <=> Succinate. Reaction R12216. No gene is listed for this step.

Reaction sequence 87 (genes listed for only part of it)
1. L-Tryptophan <=> L-Formylkynurenine. L-Tryptophan + Oxygen <=> L-Formylkynurenine (R00678, EC 1.13.11.11). Catalysed by tryptophan 2,3-dioxygenase: kynA (HXW90_26505).
2. L-Formylkynurenine <=> L-Kynurenine. L-Formylkynurenine + H2O <=> Formate + L-Kynurenine (R01959, EC 3.5.1.9). Catalysed by arylformamidase: kynB (HXW90_26510).
3. L-Kynurenine <=> 3-Hydroxy-L-kynurenine. Reaction R01960. No gene is listed for this step.
4. 3-Hydroxy-L-kynurenine <=> 3-Hydroxyanthranilate. 3-Hydroxy-L-kynurenine + H2O <=> 3-Hydroxyanthranilate + L-Alanine (R02668, EC 3.7.1.3). Catalysed by kynureninase: kynU (HXW90_26450).
5. 3-Hydroxyanthranilate <=> 2-Amino-3-carboxymuconate semialdehyde. Reaction R02665. No gene is listed for this step.
6. 2-Amino-3-carboxymuconate semialdehyde <=> Quinolinate. Quinolinate + H2O <=> 2-Amino-3-carboxymuconate semialdehyde (R04293). Non-enzymatic.
7. Quinolinate <=> Nicotinate D-ribonucleotide. Reaction R03348 (HXW90_04595), as in step 3 of reaction sequence 36.
8. Nicotinate D-ribonucleotide <=> Deamino-NAD+. Reaction R03005 (nadD), as in step 4 of reaction sequence 36.
9. Deamino-NAD+ <=> NAD+. Reaction R00189 (nadE), as in step 5 of reaction sequence 36.

Reaction sequence 88
1. Glycine <=> L-Serine. Reaction R00945 (HXW90_27350, HXW90_28940, HXW90_30405), as in step 4 of reaction sequence 22.

The pathway described above: Metabolic pathways - Pseudomonas sp. Y39-6
KEGG pathway psyq01100
